# Biosynthesis of secondary metabolites - Sphingopyxis macrogoltabida 203 (part 2 of 3)
KEGG pathway smaz01110
Organism: Sphingopyxis macrogoltabida 203 (Prokaryotes > Bacteria > Alphaproteobacteria > Sphingopyxis)
Genes are placed on KEGG's reference pathway by orthology. The organism may not use every step.

Ubiquinone biosynthesis, prokaryotes, chorismate (+ polyprenyl-PP) => ubiquinol (module M00117, partly present)
(2) 4-Hydroxybenzoate + all-trans-Polyprenyl diphosphate <=> 4-Hydroxy-3-polyprenylbenzoate. all-trans-Polyprenyl diphosphate + 4-Hydroxybenzoate <=> 4-Hydroxy-3-polyprenylbenzoate + Diphosphate (R05000, EC 2.5.1.39). Catalysed by 4-hydroxybenzoate polyprenyltransferase: LH19_21150.
(3) 4-Hydroxy-3-polyprenylbenzoate <=> 2-Polyprenylphenol. Reaction R04985. No gene is listed for this step.
(4) 2-Polyprenylphenol <=> 2-Polyprenyl-6-hydroxyphenol. Reaction R08768. No gene is listed for this step.
(5) 2-Polyprenyl-6-hydroxyphenol <=> 2-Polyprenyl-6-methoxyphenol. 2-Polyprenyl-6-hydroxyphenol + S-Adenosyl-L-methionine <=> 2-Polyprenyl-6-methoxyphenol + S-Adenosyl-L-homocysteine (R08769, EC 2.1.1.222). Catalysed by 2-polyprenyl-6-hydroxyphenyl methylase / 3-demethylubiquinone-9 3-methyltransferase: LH19_04585.
(6) 2-Polyprenyl-6-methoxyphenol <=> 2-Methoxy-6-all-trans-polyprenyl-1,4-benzoquinol. 2-Polyprenyl-6-methoxyphenol + Oxygen <=> 2-Methoxy-6-all-trans-polyprenyl-1,4-benzoquinol + H2O (R12658, EC 1.14.13.-). Catalysed by 2-octaprenyl-6-methoxyphenol hydroxylase: LH19_22620.
(7) 2-Methoxy-6-all-trans-polyprenyl-1,4-benzoquinol <=> 5-Methoxy-2-methyl-3-(all-trans-polyprenyl)benzene-1,4-diol. S-Adenosyl-L-methionine + 2-Methoxy-6-all-trans-polyprenyl-1,4-benzoquinol <=> S-Adenosyl-L-homocysteine + 5-Methoxy-2-methyl-3-(all-trans-polyprenyl)benzene-1,4-diol (R09737, EC 2.1.1.201). Catalysed by demethylmenaquinone methyltransferase / 2-methoxy-6-polyprenyl-1,4-benzoquinol methylase: ubiE (LH19_25545).
(8) 5-Methoxy-2-methyl-3-(all-trans-polyprenyl)benzene-1,4-diol <=> 3-Demethylubiquinol. 5-Methoxy-2-methyl-3-(all-trans-polyprenyl)benzene-1,4-diol + Reduced acceptor + Oxygen <=> 3-Demethylubiquinol + Acceptor + H2O (R12067, EC 1.14.99.60). Catalysed by 3-demethoxyubiquinol 3-hydroxylase: LH19_19705.
(9) 3-Demethylubiquinol <=> Ubiquinol. S-Adenosyl-L-methionine + 3-Demethylubiquinol <=> S-Adenosyl-L-homocysteine + Ubiquinol (R12657, EC 2.1.1.64). Catalysed by 2-polyprenyl-6-hydroxyphenyl methylase / 3-demethylubiquinone-9 3-methyltransferase: LH19_04585.

Ornithine-ammonia cycle (module M00978, partly present)
(1) Ammonia <=> L-Glutamine. ATP + L-Glutamate + Ammonia <=> ADP + Orthophosphate + L-Glutamine (R00253, EC 6.3.1.2). Catalysed by glutamine synthetase: LH19_07330, LH19_07345, LH19_17780, glnA (LH19_18825).
(2) L-Glutamine <=> Carbamoyl phosphate. 2 ATP + L-Glutamine + HCO3- + H2O <=> 2 ADP + Orthophosphate + L-Glutamate + Carbamoyl phosphate (R00575, EC 6.3.5.5). Catalysed by carbamoyl-phosphate synthase large subunit: LH19_18155; carbamoyl-phosphate synthase small subunit: LH19_18165.
(3) Carbamoyl phosphate <=> L-Citrulline. Carbamoyl phosphate + L-Ornithine <=> Orthophosphate + L-Citrulline (R01398, EC 2.1.3.3). Catalysed by ornithine carbamoyltransferase: LH19_09835.
(4) L-Citrulline <=> N-(L-Arginino)succinate. ATP + L-Citrulline + L-Aspartate <=> AMP + Diphosphate + N-(L-Arginino)succinate (R01954, EC 6.3.4.5). Catalysed by argininosuccinate synthase: LH19_17880.
(5) N-(L-Arginino)succinate <=> L-Arginine. N-(L-Arginino)succinate <=> Fumarate + L-Arginine (R01086, EC 4.3.2.1). Catalysed by argininosuccinate lyase: LH19_02620.
(6) L-Arginine <=> CO2 + Ammonia. Reaction R13308. No gene is listed for this step.

Pantothenate biosynthesis, valine/L-aspartate => pantothenate (module M00119, partly present)
(1) L-Valine <=> 3-Methyl-2-oxobutanoic acid. Reaction R01214 (LH19_15810), as in step 5 of module M00019.
(2) 3-Methyl-2-oxobutanoic acid <=> 2-Dehydropantoate. 5,10-Methylenetetrahydrofolate + 3-Methyl-2-oxobutanoic acid + H2O <=> Tetrahydrofolate + 2-Dehydropantoate (R01226, EC 2.1.2.11). Catalysed by 3-methyl-2-oxobutanoate hydroxymethyltransferase: LH19_01580.
(3) 2-Dehydropantoate <=> (R)-Pantoate. Reaction R02472. No gene is listed for this step.
(4) New starting compound: L-Aspartate <=> beta-Alanine. Reaction R00489. No gene is listed for this step.
(5) (R)-Pantoate + beta-Alanine <=> Pantothenate. ATP + (R)-Pantoate + beta-Alanine <=> AMP + Diphosphate + Pantothenate (R02473, EC 6.3.2.1). Catalysed by pantoate--beta-alanine ligase: LH19_24615.

C10-C20 isoprenoid biosynthesis, bacteria (module M00364, partly present)
(1) Dimethylallyl diphosphate + Isopentenyl diphosphate <=> Geranyl diphosphate. Dimethylallyl diphosphate + Isopentenyl diphosphate <=> Diphosphate + Geranyl diphosphate (R01658, EC 2.5.1.1). Catalysed by farnesyl diphosphate synthase: LH19_01650.
(2) Geranyl diphosphate + Isopentenyl diphosphate <=> trans,trans-Farnesyl diphosphate. Geranyl diphosphate + Isopentenyl diphosphate <=> Diphosphate + trans,trans-Farnesyl diphosphate (R02003, EC 2.5.1.10). Catalysed by farnesyl diphosphate synthase: LH19_01650.
(3) trans,trans-Farnesyl diphosphate + Isopentenyl diphosphate <=> Geranylgeranyl diphosphate. Reaction R02061. No gene is listed for this step.

Lutein biosynthesis, plants, lycopene => lutein (module M01040, partly present)
(1) Lycopene <=> delta-Carotene. Reaction R06963. No gene is listed for this step.
(2) delta-Carotene <=> alpha-Carotene (R06962, EC 5.5.1.19). Catalysed by lycopene beta-cyclase: LH19_18595.
(3) alpha-Carotene <=> Zeinoxanthin. alpha-Carotene + 2 Reduced ferredoxin + H+ + Oxygen <=> Zeinoxanthin + 2 Oxidized ferredoxin + H2O (R07530, EC 1.14.15.24). Catalysed by beta-carotene 3-hydroxylase: LH19_01990.
(4) Zeinoxanthin <=> Lutein. Reaction R07531. No gene is listed for this step.

Further reactions
* 3-Oxo-OPC8-CoA <=> OPC6-CoA. OPC6-CoA + Acetyl-CoA <=> CoA + 3-Oxo-OPC8-CoA (R07891, EC 2.3.1.16). Catalysed by acetyl-CoA acyltransferase: LH19_26995.
* 3-Oxo-OPC6-CoA <=> OPC4-CoA. OPC4-CoA + Acetyl-CoA <=> CoA + 3-Oxo-OPC6-CoA (R07895, EC 2.3.1.16). Catalysed by acetyl-CoA acyltransferase: LH19_26995.
* 3-Oxo-OPC4-CoA <=> (+)-7-Isojasmonic acid CoA. (+)-7-Isojasmonic acid CoA + Acetyl-CoA <=> CoA + 3-Oxo-OPC4-CoA (R07899, EC 2.3.1.16). Catalysed by acetyl-CoA acyltransferase: LH19_26995.
* Acetyl-CoA <=> Acetoacetyl-CoA. 2 Acetyl-CoA <=> CoA + Acetoacetyl-CoA (R00238, EC 2.3.1.16, 2.3.1.9). Catalysed by acetyl-CoA C-acetyltransferase: LH19_00485, LH19_01165, LH19_02310, LH19_02455, LH19_02590, LH19_03085, LH19_06805, LH19_08140, LH19_13250, LH19_13255, LH19_27330; acetyl-CoA acyltransferase: LH19_26995.
* Acetoacetyl-CoA + Acetyl-CoA <=> (S)-3-Hydroxy-3-methylglutaryl-CoA. (S)-3-Hydroxy-3-methylglutaryl-CoA + CoA <=> Acetyl-CoA + H2O + Acetoacetyl-CoA (R01978, EC 2.3.3.10). Catalysed by hydroxymethylglutaryl-CoA synthase: LH19_27325.
* 2-Phosphoglycolate <=> Glycolate. 2-Phosphoglycolate + H2O <=> Glycolate + Orthophosphate (R01334, EC 3.1.3.18). Catalysed by phosphoglycolate phosphatase: LH19_09940.
* Hydrogen peroxide <=> Oxygen. 2 Hydrogen peroxide <=> Oxygen + 2 H2O (R00009, EC 1.11.1.6). Catalysed by catalase: LH19_11770.
* Glycine <=> L-Serine. 5,10-Methylenetetrahydrofolate + Glycine + H2O <=> Tetrahydrofolate + L-Serine (R00945, EC 2.1.2.1). Catalysed by glycine hydroxymethyltransferase: glyA (LH19_10575), LH19_18055.
* Hydroxypyruvate <=> D-Glycerate. D-Glycerate + NAD+ <=> Hydroxypyruvate + NADH + H+ (R01388, EC 1.1.1.26). Catalysed by glyoxylate reductase: LH19_06785.
* Glycine <=> Ammonia. Glycine + Tetrahydrofolate + NAD+ <=> 5,10-Methylenetetrahydrofolate + Ammonia + CO2 + NADH + H+ (R01221, EC 1.4.1.27). Catalysed by glycine cleavage system P protein (glycine dehydrogenase) subunit 1: LH19_13835; glycine cleavage system P protein (glycine dehydrogenase) subunit 2: LH19_13830; dihydrolipoyl dehydrogenase: LH19_01395, LH19_08085; glycine cleavage system T protein (aminomethyltransferase): LH19_13850; glycine cleavage system H protein: LH19_13845.
* Demethylmenaquinol <=> Menaquinol. Demethylmenaquinol + S-Adenosyl-L-methionine <=> Menaquinol + S-Adenosyl-L-homocysteine (R09736, EC 2.1.1.163). Catalysed by demethylmenaquinone methyltransferase / 2-methoxy-6-polyprenyl-1,4-benzoquinol methylase: ubiE.
* 3,4-Dihydroxy-L-phenylalanine <=> 4,5-seco-Dopa. 3,4-Dihydroxy-L-phenylalanine + Oxygen <=> 4,5-seco-Dopa (R08836, EC 1.13.11.-). Catalysed by 4,5-DOPA dioxygenase extradiol: LH19_19810.
* D-Fructose 6-phosphate <=> D-Mannose 6-phosphate. D-Mannose 6-phosphate <=> D-Fructose 6-phosphate (R00772, EC 5.3.1.8). Catalysed by mannose-6-phosphate isomerase: LH19_01775, LH19_11450.
* D-Mannose 6-phosphate <=> D-Mannose 1-phosphate (R01818, EC 5.4.2.8). Catalysed by phosphomannomutase: LH19_24605.
* D-Mannose 1-phosphate <=> GDP-mannose. GTP + D-Mannose 1-phosphate <=> Diphosphate + GDP-mannose (R00885, EC 2.7.7.13). Catalysed by mannose-1-phosphate guanylyltransferase: LH19_10175, LH19_11405.
* Glycine <=> 5-Aminolevulinate. Succinyl-CoA + Glycine <=> 5-Aminolevulinate + CoA + CO2 (R00830, EC 2.3.1.37). Catalysed by 5-aminolevulinate synthase: LH19_07870.
* Anthraniloyl-CoA <=> 2-Methylquinolin-4-ol. Anthraniloyl-CoA + 2 Malonyl-CoA <=> 2-Methylquinolin-4-ol + 3 CO2 + 3 CoA (R12049, EC 2.3.1.-). Catalysed by acyl carrier protein: LH19_05085, LH19_15940, LH19_16545.
* Indoleglycerol phosphate <=> Indole. Indoleglycerol phosphate <=> Indole + D-Glyceraldehyde 3-phosphate (R02340, EC 4.2.1.20). Catalysed by tryptophan synthase alpha chain: trpA; tryptophan synthase beta chain: LH19_08830.
* L-Methionine <=> S-Adenosyl-L-methionine. Orthophosphate + Diphosphate + S-Adenosyl-L-methionine <=> ATP + L-Methionine + H2O (R00177, EC 2.5.1.6). Catalysed by S-adenosylmethionine synthetase: LH19_19275.
* L-Tryptophan <=> 7-Chloro-L-tryptophan. L-Tryptophan + FADH2 + Cl- + Oxygen + H+ <=> 7-Chloro-L-tryptophan + FAD + 2 H2O (R09570, EC 1.14.19.9). Catalysed by tryptophan 7-halogenase: LH19_14975, LH19_14990.
* Canthaxanthin <=> Phoenicoxanthin. Canthaxanthin + 2 Reduced ferredoxin + H+ + Oxygen <=> Phoenicoxanthin + 2 Oxidized ferredoxin + H2O (R07568, EC 1.14.15.24). Catalysed by beta-carotene 3-hydroxylase: LH19_01990.
* Phoenicoxanthin <=> Astaxanthin. Phoenicoxanthin + 2 Reduced ferredoxin + H+ + Oxygen <=> Astaxanthin + 2 Oxidized ferredoxin + H2O (R07572, EC 1.14.15.24). Catalysed by beta-carotene 3-hydroxylase: LH19_01990.
* L-Arogenate <=> L-Phenylalanine. L-Arogenate <=> L-Phenylalanine + H2O + CO2 (R00691, EC 4.2.1.51). Catalysed by prephenate dehydratase: LH19_02785.
* L-Glutamate + L-Cysteine => gamma-L-Glutamyl-L-cysteine. ATP + L-Glutamate + L-Cysteine <=> ADP + Orthophosphate + gamma-L-Glutamyl-L-cysteine (R00894, EC 6.3.2.2). Catalysed by glutamate---cysteine ligase: LH19_21185.
* L-Histidine => Hercynine. L-Histidine + 3 S-Adenosyl-L-methionine + H+ <=> Hercynine + 3 S-Adenosyl-L-homocysteine (R01169, EC 2.1.1.44). Catalysed by L-histidine Nalpha-methyltransferase: LH19_23055.
* trans,trans-Farnesyl diphosphate <=> di-trans,poly-cis-Undecaprenyl diphosphate. trans,trans-Farnesyl diphosphate + 8 Isopentenyl diphosphate <=> di-trans,poly-cis-Undecaprenyl diphosphate + 8 Diphosphate (R06447, EC 2.5.1.31). Catalysed by undecaprenyl diphosphate synthase: LH19_16705.
* trans,trans-Farnesyl diphosphate <=> all-trans-Octaprenyl diphosphate. trans,trans-Farnesyl diphosphate + 5 Isopentenyl diphosphate <=> all-trans-Octaprenyl diphosphate + 5 Diphosphate (R09248, EC 2.5.1.90). Catalysed by octaprenyl-diphosphate synthase: LH19_10480.
* Acyl-carrier protein + Malonyl-CoA <=> Malonyl-[acyl-carrier protein]. Malonyl-CoA + Acyl-carrier protein <=> CoA + Malonyl-[acyl-carrier protein] (R01626, EC 2.3.1.39). Catalysed by [acyl-carrier-protein] S-malonyltransferase: LH19_13990, LH19_24975.
* Acetyl-CoA <=> Malonyl-CoA. ATP + Acetyl-CoA + HCO3- <=> ADP + Orthophosphate + Malonyl-CoA (R00742, EC 6.4.1.2). Catalysed by acetyl-CoA carboxylase, biotin carboxylase subunit: LH19_02175, LH19_13460; acetyl-CoA carboxylase carboxyl transferase subunit alpha: LH19_02370; acetyl-CoA carboxylase carboxyl transferase subunit beta: LH19_08820; acetyl-CoA carboxylase biotin carboxyl carrier protein: LH19_02170, LH19_13455, LH19_15720; acetyl-CoA/propionyl-CoA/long-chain acyl-CoA carboxylase, biotin carboxylase, biotin carboxyl carrier protein: LH19_27150.
* Acetaldehyde <=> Acetate. Acetaldehyde + NAD+ + H2O <=> Acetate + NADH + H+ (R00710, EC 1.2.1.3). Catalysed by aldehyde dehydrogenase (NAD+): LH19_03040, LH19_08300, LH19_08460, LH19_12130, LH19_18800, LH19_26610, LH19_27255.
* Acetate <=> Acetyl-CoA. ATP + Acetate + CoA <=> AMP + Diphosphate + Acetyl-CoA (R00235, EC 6.2.1.1). Catalysed by acetyl-CoA synthetase: LH19_02305, LH19_26530.
* Propanoyl-CoA + Acetyl-CoA <=> 2-Methylacetoacetyl-CoA. Propanoyl-CoA + Acetyl-CoA <=> CoA + 2-Methylacetoacetyl-CoA (R00927, EC 2.3.1.16). Catalysed by acetyl-CoA acyltransferase: LH19_26995.
* cis-beta-D-Glucosyl-2-hydroxycinnamate <=> cis-2-Hydroxycinnamate. cis-beta-D-Glucosyl-2-hydroxycinnamate + H2O <=> cis-2-Hydroxycinnamate + D-Glucose (R04998, EC 3.2.1.21). Catalysed by beta-glucosidase: LH19_14955, LH19_15775; beta-glucosidase: LH19_20320.
* Acetaldehyde <=> Acetate. Acetaldehyde + NADP+ + H2O <=> Acetate + NADPH + H+ (R00711, EC 1.2.1.-). Catalysed by aldehyde dehydrogenase: LH19_24720.
* Malonyl-CoA <=> Dodecanoyl-[acyl-carrier protein]. Malonyl-CoA + Acetyl-CoA <=> Dodecanoyl-[acyl-carrier protein] (R11671). Catalysed by 3-oxoacyl-[acyl-carrier protein] reductase: LH19_08340, LH19_08345, LH19_08355, LH19_08360, LH19_11795, LH19_13980, LH19_16050, LH19_16590, LH19_18730, LH19_19875, LH19_21315, LH19_27500; enoyl-[acyl-carrier protein] reductase I: LH19_03315; [acyl-carrier-protein] S-malonyltransferase: LH19_13990, LH19_24975.
* L-Aspartate <=> Oxaloacetate. L-Aspartate + 2-Oxoglutarate <=> Oxaloacetate + L-Glutamate (R00355, EC 2.6.1.1). Catalysed by aspartate aminotransferase: LH19_19470.
* Oxaloacetate <=> Phosphoenolpyruvate. ATP + Oxaloacetate <=> ADP + Phosphoenolpyruvate + CO2 (R00341, EC 4.1.1.49). Catalysed by phosphoenolpyruvate carboxykinase (ATP): LH19_19110.
* Pyruvate <=> Phosphoenolpyruvate. ATP + Pyruvate <=> ADP + Phosphoenolpyruvate (R00200, EC 2.7.1.40). Catalysed by pyruvate kinase: LH19_17430.
* Pyruvate <=> Acetyl-CoA. Pyruvate + CoA + NAD+ <=> Acetyl-CoA + CO2 + NADH + H+ (R00209, EC 1.2.1.104). Catalysed by pyruvate dehydrogenase E1 component subunit alpha: LH19_10420; pyruvate dehydrogenase E1 component subunit beta: LH19_10415; dihydrolipoyl dehydrogenase: LH19_01395, LH19_08085; pyruvate dehydrogenase E2 component (dihydrolipoyllysine-residue acetyltransferase): LH19_08075.
* Pyruvate <=> Acetyl-CoA. 2 Reduced ferredoxin + Acetyl-CoA + CO2 + 2 H+ <=> 2 Oxidized ferredoxin + Pyruvate + CoA (R01196, EC 1.2.7.11). Catalysed by 2-oxoglutarate/2-oxoacid ferredoxin oxidoreductase subunit alpha: LH19_08555; 2-oxoglutarate/2-oxoacid ferredoxin oxidoreductase subunit beta: LH19_08560.
* Sinapyl alcohol <=> Syringyl lignin (R03919, EC 1.11.1.21). Catalysed by catalase-peroxidase: LH19_02255.
* Dopamine <=> 3,4-Dihydroxyphenylacetaldehyde. Dopamine + H2O + Oxygen <=> 3,4-Dihydroxyphenylacetaldehyde + Ammonia + Hydrogen peroxide (R04300, EC 1.4.3.4). Catalysed by monoamine oxidase: LH19_21290.
* L-Tyrosine <=> 3-(4-Hydroxyphenyl)pyruvate. L-Tyrosine + 2-Oxoglutarate <=> 3-(4-Hydroxyphenyl)pyruvate + L-Glutamate (R00734, EC 2.6.1.1, 2.6.1.57, 2.6.1.9). Catalysed by aspartate aminotransferase: LH19_19470; histidinol-phosphate aminotransferase: LH19_23740; aromatic-amino-acid transaminase: LH19_18330.
* Coniferyl alcohol <=> Guaiacyl lignin (R02596, EC 1.11.1.21). Catalysed by catalase-peroxidase: LH19_02255.
* 4-Coumaryl alcohol <=> p-Hydroxyphenyl lignin (R04007, EC 1.11.1.21). Catalysed by catalase-peroxidase: LH19_02255.
* all-trans-Neurosporene <=> beta-Zeacarotene (R04801, EC 5.5.1.19). Catalysed by lycopene beta-cyclase: LH19_18595.
* Dimethylallyl diphosphate <=> tRNA containing 6-isopentenyladenosine. Dimethylallyl diphosphate + tRNA adenine <=> Diphosphate + tRNA containing 6-isopentenyladenosine (R01122, EC 2.5.1.75). Catalysed by tRNA dimethylallyltransferase: LH19_12580.
* Dimethylallyl diphosphate <=> 1-Hydroxy-2-methyl-2-butenyl 4-diphosphate. Dimethylallyl diphosphate + 2 Oxidized ferredoxin + H2O <=> 1-Hydroxy-2-methyl-2-butenyl 4-diphosphate + 2 Reduced ferredoxin + 2 H+ (R08210, EC 1.17.7.4). Catalysed by 4-hydroxy-3-methylbut-2-en-1-yl diphosphate reductase: ispH.
* Isochorismate <=> Salicylate. Isochorismate <=> Salicylate + Pyruvate (R06602, EC 4.2.99.21). Catalysed by isochorismate pyruvate lyase: LH19_10595.
* Diacetyl <=> (S)-Acetoin. Diacetyl + NADH + H+ <=> (S)-Acetoin + NAD+ (R09078, EC 1.1.1.304). Catalysed by meso-butanediol dehydrogenase / (S,S)-butanediol dehydrogenase / diacetyl reductase: LH19_15610, LH19_15665, LH19_21350.
* L-Valine <=> 3-Methyl-2-oxobutanoic acid. L-Valine + H2O + NAD+ <=> 3-Methyl-2-oxobutanoic acid + Ammonia + NADH + H+ (R01434, EC 1.4.1.9). Catalysed by leucine dehydrogenase: LH19_12770, LH19_13720.
* L-Isoleucine <=> (S)-3-Methyl-2-oxopentanoic acid. L-Isoleucine + NAD+ + H2O <=> (S)-3-Methyl-2-oxopentanoic acid + Ammonia + NADH + H+ (R02196, EC 1.4.1.9). Catalysed by leucine dehydrogenase: LH19_12770, LH19_13720.
* 2-Oxoglutarate <=> Succinyl-CoA. 2 Reduced ferredoxin + Succinyl-CoA + CO2 + 2 H+ <=> 2 Oxidized ferredoxin + 2-Oxoglutarate + CoA (R01197, EC 1.2.7.11, 1.2.7.3). Catalysed by 2-oxoglutarate/2-oxoacid ferredoxin oxidoreductase subunit alpha: LH19_08555; 2-oxoglutarate/2-oxoacid ferredoxin oxidoreductase subunit beta: LH19_08560.
* 2-Oxoglutarate <=> Succinyl-CoA. 2-Oxoglutarate + CoA + NAD+ <=> Succinyl-CoA + CO2 + NADH + H+ (R08549, EC 1.2.1.105). Catalysed by 2-oxoglutarate dehydrogenase E1 component: sucA (LH19_01380); dihydrolipoyl dehydrogenase: LH19_01395, LH19_08085; 2-oxoglutarate dehydrogenase E2 component (dihydrolipoamide succinyltransferase): LH19_01385.
* L-Glutamate <=> 2-Oxoglutarate. 2 L-Glutamate + NADP+ <=> L-Glutamine + 2-Oxoglutarate + NADPH + H+ (R00114, EC 1.4.1.13). Catalysed by glutamate synthase (NADPH) large chain: LH19_04605; glutamate synthase (NADPH) small chain: LH19_04615.
* L-Glutamate <=> L-Glutamyl 5-phosphate. ATP + L-Glutamate <=> ADP + L-Glutamyl 5-phosphate (R00239, EC 2.7.2.11). Catalysed by glutamate 5-kinase: LH19_01425.
* L-Glutamate <=> N-Acetyl-L-glutamate. Acetyl-CoA + L-Glutamate <=> CoA + N-Acetyl-L-glutamate (R00259, EC 2.3.1.1). Catalysed by glutamate N-acetyltransferase / amino-acid N-acetyltransferase: LH19_18795.
* N-Acetyl-L-glutamate <=> N-Acetyl-L-glutamate 5-phosphate. ATP + N-Acetyl-L-glutamate <=> ADP + N-Acetyl-L-glutamate 5-phosphate (R02649, EC 2.7.2.8). Catalysed by acetylglutamate kinase: LH19_23010.
* L-Glutamate + L-Aspartate 4-semialdehyde <=> 2-Oxoglutarate + L-2,4-Diaminobutanoate (R06977, EC 2.6.1.76). Catalysed by diaminobutyrate-2-oxoglutarate transaminase: LH19_20395.
* Uroporphyrinogen I <=> Coproporphyrinogen I. Uroporphyrinogen I <=> Coproporphyrinogen I + 4 CO2 (R04972, EC 4.1.1.37). Catalysed by uroporphyrinogen decarboxylase: LH19_23945.
* Heme <=> Heme O. Heme + H2O + trans,trans-Farnesyl diphosphate <=> Heme O + Diphosphate (R07411, EC 2.5.1.141). Catalysed by heme o synthase: LH19_15030.
* Heme O <=> Heme A. Heme O + H2O + 2 Acceptor <=> Heme A + 2 Reduced acceptor (R07412, EC 1.17.99.9). Catalysed by heme a synthase: LH19_01265.
* 3-Phospho-D-glycerate <=> 3-Phospho-D-glyceroyl phosphate. ATP + 3-Phospho-D-glycerate <=> ADP + 3-Phospho-D-glyceroyl phosphate (R01512, EC 2.7.2.3). Catalysed by phosphoglycerate kinase: pgk (LH19_09590).
* 3-Phospho-D-glycerate <=> 3-Phosphonooxypyruvate. 3-Phospho-D-glycerate + NAD+ <=> 3-Phosphonooxypyruvate + NADH + H+ (R01513, EC 1.1.1.95). Catalysed by D-3-phosphoglycerate dehydrogenase / 2-oxoglutarate reductase: LH19_02755.
* L-Serine <=> Pyruvate. L-Serine <=> Pyruvate + Ammonia (R00220, EC 4.3.1.17, 4.3.1.19). Catalysed by L-serine dehydratase: LH19_02075; threonine dehydratase: LH19_01790, LH19_07840, LH19_17610.
* L-Serine <=> O-Phospho-L-serine. O-Phospho-L-serine + H2O <=> L-Serine + Orthophosphate (R00582, EC 3.1.3.3). Catalysed by phosphoserine phosphatase: LH19_12575.
* O-Phospho-L-serine <=> 3-Phosphonooxypyruvate. O-Phospho-L-serine + 2-Oxoglutarate <=> 3-Phosphonooxypyruvate + L-Glutamate (R04173, EC 2.6.1.52). Catalysed by phosphoserine aminotransferase: LH19_02760.
* L-Cystathionine <=> L-Homocysteine. L-Cystathionine + H2O <=> L-Homocysteine + Ammonia + Pyruvate (R01286, EC 4.4.1.13). Catalysed by cysteine-S-conjugate beta-lyase: LH19_00255, LH19_21900.
* L-Homocysteine <=> L-Methionine. 5-Methyltetrahydrofolate + L-Homocysteine <=> Tetrahydrofolate + L-Methionine (R00946, EC 2.1.1.13). Catalysed by 5-methyltetrahydrofolate--homocysteine methyltransferase: LH19_15860, LH19_15870.
* 2-(2'-Methylthio)ethylmalic acid <=> 3-(2'-Methylthio)ethylmalic acid (R08620, EC 4.2.1.170). Catalysed by 3-isopropylmalate/(R)-2-methylmalate dehydratase large subunit: LH19_01995, LH19_04480, LH19_13665.
* 2-Oxo-5-methylthiopentanoic acid <=> Homomethionine. 2-Oxo-5-methylthiopentanoic acid + L-Amino acid <=> Homomethionine + 2-Oxo acid (R08622, EC 2.6.1.-). Catalysed by branched-chain amino acid aminotransferase: LH19_15810.
* L-Homocysteine <=> L-Methionine. 5-Methyltetrahydropteroyltri-L-glutamate + L-Homocysteine <=> Tetrahydropteroyltri-L-glutamate + L-Methionine (R04405, EC 2.1.1.14). Catalysed by 5-methyltetrahydropteroyltriglutamate--homocysteine methyltransferase: LH19_12670, LH19_13395.
* 2-Phospho-D-glycerate <=> Phosphoenolpyruvate. 2-Phospho-D-glycerate <=> Phosphoenolpyruvate + H2O (R00658, EC 4.2.1.11). Catalysed by enolase 1/2/3: eno (LH19_10435), LH19_13410.
* 2-Phospho-D-glycerate <=> 3-Phospho-D-glycerate (R01518, EC 5.4.2.11). Catalysed by 2,3-bisphosphoglycerate-dependent phosphoglycerate mutase: gpmA (LH19_24015).
* Ammonia <=> L-Glutamine. L-Glutamine + H2O <=> L-Glutamate + Ammonia (R00256, EC 3.5.1.2, 6.3.5.5). Catalysed by glutaminase: LH19_17730, LH19_24895; carbamoyl-phosphate synthase large subunit: LH19_18155; carbamoyl-phosphate synthase small subunit: LH19_18165; phosphoribosylformylglycinamidine synthase subunit PurQ / glutaminase: LH19_00590.
* L-Proline <=> (S)-1-Pyrroline-5-carboxylate. L-Proline + NAD+ <=> (S)-1-Pyrroline-5-carboxylate + NADH + H+ (R01248, EC 1.5.1.2). Catalysed by pyrroline-5-carboxylate reductase: LH19_15820, LH19_16820.
* L-Proline <=> (S)-1-Pyrroline-5-carboxylate. L-Proline + NADP+ <=> (S)-1-Pyrroline-5-carboxylate + NADPH + H+ (R01251, EC 1.5.1.2). Catalysed by pyrroline-5-carboxylate reductase: LH19_15820, LH19_16820.
* L-Proline <=> (S)-1-Pyrroline-5-carboxylate. L-Proline + Quinone <=> (S)-1-Pyrroline-5-carboxylate + Hydroquinone (R01253, EC 1.5.5.2). Catalysed by RHH-type transcriptional regulator, proline utilization regulon repressor / proline dehydrogenase / delta 1-pyrroline-5-carboxylate dehydrogenase: LH19_22700.
* ATP + Glycerol <=> ADP + sn-Glycerol 3-phosphate (R00847, EC 2.7.1.30). Catalysed by glycerol kinase: LH19_16665.
* Links 1-Acylglycerol and Glycerol. 1-Acylglycerol + H2O <=> Glycerol + Fatty acid (R01351, EC 3.1.1.23). Catalysed by acylglycerol lipase: LH19_02565.
* Links D-Glyceraldehyde and D-Glycerate. D-Glyceraldehyde + NAD+ + H2O <=> D-Glycerate + NADH + H+ (R01752, EC 1.2.1.3). Catalysed by aldehyde dehydrogenase (NAD+): LH19_03040, LH19_08300, LH19_08460, LH19_12130, LH19_18800, LH19_26610, LH19_27255.
* Links Triacylglycerol and 1,2-Diacyl-sn-glycerol. Triacylglycerol + H2O <=> 1,2-Diacyl-sn-glycerol + Fatty acid (R02250, EC 3.1.1.3). Catalysed by triacylglycerol lipase: LH19_27195; TAG lipase / steryl ester hydrolase / phospholipase A2 / LPA acyltransferase: LH19_02560.
* CDP-diacylglycerol <=> Phosphatidylserine. CDP-diacylglycerol + L-Serine <=> CMP + Phosphatidylserine (R01800, EC 2.7.8.8). Catalysed by CDP-diacylglycerol---serine O-phosphatidyltransferase: LH19_16735.
* Phosphatidylserine <=> Phosphatidylethanolamine. Phosphatidylserine <=> Phosphatidylethanolamine + CO2 (R02055, EC 4.1.1.65). Catalysed by phosphatidylserine decarboxylase: LH19_11445, LH19_16740.
* Phosphatidate <=> CDP-diacylglycerol. CTP + Phosphatidate <=> Diphosphate + CDP-diacylglycerol (R01799, EC 2.7.7.41). Catalysed by phosphatidate cytidylyltransferase: LH19_16700.
* Phosphatidate <=> 1-Acyl-sn-glycerol 3-phosphate. Phosphatidate + CoA <=> 1-Acyl-sn-glycerol 3-phosphate + Acyl-CoA (R02241, EC 2.3.1.51). Catalysed by 1-acyl-sn-glycerol-3-phosphate acyltransferase: LH19_23730; TAG lipase / steryl ester hydrolase / phospholipase A2 / LPA acyltransferase: LH19_02560.
* Links Triacylglycerol and 1,2-Diacyl-sn-glycerol. Triacylglycerol + CoA <=> 1,2-Diacyl-sn-glycerol + Acyl-CoA (R02251, EC 2.3.1.20). Catalysed by wax synthase / diacylglycerol O-acyltransferase: LH19_02555, LH19_08210, LH19_19995.
* Phosphatidylcholine <=> (9Z,12Z,15Z)-Octadecatrienoic acid. Phosphatidylcholine + H2O <=> 1-Acyl-sn-glycero-3-phosphocholine + (9Z,12Z,15Z)-Octadecatrienoic acid (R07859, EC 3.1.1.4). Catalysed by TAG lipase / steryl ester hydrolase / phospholipase A2 / LPA acyltransferase: LH19_02560.
* ADP <=> ATP. ATP + NDP <=> ADP + Nucleoside triphosphate (R00331, EC 2.7.4.6). Catalysed by nucleoside-diphosphate kinase: ndk (LH19_13175).
* L-Glutamate 5-semialdehyde <=> L-Glutamyl 5-phosphate. L-Glutamate 5-semialdehyde + Orthophosphate + NADP+ <=> L-Glutamyl 5-phosphate + NADPH + H+ (R03313, EC 1.2.1.41). Catalysed by glutamate-5-semialdehyde dehydrogenase: proA (LH19_19745).
* N-Acetyl-L-glutamate 5-semialdehyde <=> N-Acetyl-L-glutamate 5-phosphate. N-Acetyl-L-glutamate 5-semialdehyde + Orthophosphate + NADP+ <=> N-Acetyl-L-glutamate 5-phosphate + NADPH + H+ (R03443, EC 1.2.1.38). Catalysed by N-acetyl-gamma-glutamyl-phosphate reductase: LH19_04760.
* L-Ornithine <=> Putrescine. L-Ornithine <=> Putrescine + CO2 (R00670, EC 4.1.1.17). Catalysed by ornithine decarboxylase: LH19_07805.
